KBase model GCF_000024765.1: Cofactor and Prosthetic Group Biosynthesis
Organism: Halothiobacillus neapolitanus c2
5 reactions and 3 genes.
The model file names no subsystems; reactions are grouped by the subsystem or pathway that their identifiers have in BiGG, VMH, KEGG or MetaCyc, so a group may be only a fragment of its pathway.

- S-Adenosyl-L-methionine + S + Dethiobiotin => L-Methionine + H+ + BIOT + 5'-Deoxyadenosine in the cytosol. Biotin synthase (EC 2.8.1.6), encoded by HNEAP_RS10430.
- NADH + H+ + 2-C-methyl-D-erythritol2-4-cyclodiphosphate => H2O + NAD + 1-Hydroxy-2-methyl-2-butenyl 4-diphosphate in the cytosol. 2C-methyl-D-erythritol 2,4 cyclodiphosphate dehydratase, encoded by HNEAP_RS10940.
- ATP + L-Tyrosine + L-Cysteine + 1-deoxy-D-xylulose5-phosphate => H2O + CO2 + PPi + AMP + L-Alanine + 2 H+ + 4-Methyl-5--2-phosphoethyl-thiazole + 4-Hydroxy-benzylalcohol in the cytosol. thiazole phosphate synthesis, encoded by HNEAP_RS09075.
- S-Adenosyl-L-methionine + 2-Demethylmenaquinone 8 => S-Adenosyl-homocysteine + H+ + Menaquinone 8 in the cytosol. S-adenosylmethione:2-demethylmenaquinone methyltransferase, no gene assigned.
- H2O + NAD + AIR => NADH + 2 Formate + 4 H+ + 4-Amino-5-phosphomethyl-2-methylpyrimidine in the cytosol. 4-amino-2-methyl-5-phosphomethylpyrimidine synthetase, no gene assigned.

Genes: HNEAP_RS10430, HNEAP_RS10940, HNEAP_RS09075